Folate biosynthesis in Fusobacterium hwasookii ChDC F174
Subsystem of 1307442.5 (emmamglass/PATHGENN), a genome-scale metabolic model of Fusobacterium hwasookii ChDC F174. It holds 12 reactions and 10 genes.
The model file names no subsystems; reactions are grouped by the subsystem or pathway that their identifiers have in BiGG, VMH, KEGG or MetaCyc, so a group may be only a fragment of its pathway.
Identifiers like fhw:RN87_01605 are KEGG genes, often of other species, which seem to stand in for this genome's matching genes.

- Dihydroneopterin <=> Glycolaldehyde + 6-hydroxymethyl dihydropterin in the cytosol. Dihydroneopterin Aldolase (EC 4.1.2.25), encoded by fhw:RN87_01605.
- 6-hydroxymethyl dihydropterin + ABEE <=> H2O + Dihydropteroate in the cytosol. 2-Amino-4-hydroxy-6-hydroxymethyl-7,8-dihydropteridine:4- (EC 2.5.1.15), encoded by fhw:RN87_01600.
- ATP + L-Glutamate + Dihydropteroate => Dihydrofolate + ADP + Phosphate + H+ in the cytosol. 7,8-dihydrofolate synthetase (EC 6.3.2.12, 6.3.2.17), encoded by fhw:RN87_08010 or erm:EYR00_09860.
- ATP + 6-hydroxymethyl dihydropterin <=> AMP + 2 H+ + 2-Amino-4-hydroxy-6-hydroxymethyl-7-8-dihydropteridinediphosphate in the cytosol. 2-amino-4-hydroxy-6-hydroxymethyldihydropteridine diphosphokinase (EC 2.7.6.3), encoded by fhw:RN87_01605.
- ABEE + 2-Amino-4-hydroxy-6-hydroxymethyl-7-8-dihydropteridinediphosphate => Dihydropteroate + PPi in the cytosol. (2-amino-4-hydroxy-7,8-dihydropteridin-6-yl)methyl-diphosphate:4-aminobenzoate 2-amino-4-hydroxydihydropteridine-6-methenyltransferase (EC 2.5.1.15), encoded by fhw:RN87_01600.
- L-Glutamine + Chorismate <=> ADC + L-Glutamate in the cytosol. Aminodeoxychorismate Synthase (EC 2.6.1.85), encoded by fhw:RN87_01200 or fhw:RN87_01205.
- ADC => Pyruvate + H+ + ABEE in the cytosol. Aminodeoxychorismate Lyase (EC 4.1.3.38), encoded by fhw:RN87_01195.
- H2O + GTP => Formamidopyrimidine nucleoside triphosphate + H+ in the cytosol. Gtp 8,9-Hydrolase (EC 3.5.4.16), encoded by fhw:RN87_01610 or fhw:RN87_10640.
- H2O + Formamidopyrimidine nucleoside triphosphate <=> 2,5-Diaminopyrimidine nucleoside triphosphate + Formate + H+ in the cytosol. Formamidopyrimidine Nucleoside Triphosphate Amidohydrolase (EC 3.5.4.16), encoded by fhw:RN87_01610 or fhw:RN87_10640.
- 2,5-Diaminopyrimidine nucleoside triphosphate <=> 2,5-Diamino-6-(5'-triphosphoryl-3',4'-trihydroxy-2'-oxopentyl)- amino-4-oxopyrimidine in the cytosol. 2,5-Diaminopyrimidine Nucleoside Triphosphate Mutase (EC 3.5.4.16), encoded by fhw:RN87_01610 or fhw:RN87_10640.
- 2,5-Diamino-6-(5'-triphosphoryl-3',4'-trihydroxy-2'-oxopentyl)- amino-4-oxopyrimidine => 7,8-Dihydroneopterin 3'-triphosphate + H2O in the cytosol. 2-Amino-4-Hydroxy-6-(Erythro-1,2,3-Trihydroxypropyl) Dihydropteridine Triphosphate Hydrolase (EC 3.5.4.16), encoded by fhw:RN87_01610 or fhw:RN87_10640.
- H2O + GTP => 8-amino-2,12,12-trihydroxy-4,4a,5a,6,9,10,11,11a,12,12a-decahydro-[1,3,2]dioxaphosphinino[4',5':5,6]pyrano[3,2-g]pteridine 2-oxide + PPi + H+ in the cytosol. Molybdenum Cofactor Biosynthesis Protein 1 (EC 4.1.99.18), encoded by peg:E5R92_02260.